A KEGG organism pathway
Organism: Clostridium botulinum F Langeland (Prokaryotes > Bacteria > Clostridia > Clostridium)
The steps and any description are KEGG's general ones. This genome's genes are matched to them by orthology.

[Reactions]
  Propanoyl-CoA <=> Propenoyl-CoA. Electron-transferring flavoprotein + Propanoyl-CoA <=> Reduced electron-transferring flavoprotein + Propenoyl-CoA (R04432, EC 1.3.8.1). Catalysed by butyryl-CoA dehydrogenase: bcd (CLI_3338).
  Propanoyl phosphate <=> Propanoyl-CoA. Propanoyl-CoA + Orthophosphate <=> Propanoyl phosphate + CoA (R00921, EC 2.3.1.8). Catalysed by phosphate acetyltransferase: pta (CLI_2517).
  2-Oxobutanoate <=> Propanoyl-CoA. 2-Oxobutanoate + CoA <=> Propanoyl-CoA + Formate (R06987, EC 2.3.1.54). Catalysed by formate C-acetyltransferase: pfl (CLI_3354).
  Enzyme N6-(dihydrolipoyl)lysine => Enzyme N6-(lipoyl)lysine. Enzyme N6-(dihydrolipoyl)lysine + NAD+ <=> Enzyme N6-(lipoyl)lysine + NADH + H+ (R07618, EC 1.8.1.4). Catalysed by dihydrolipoyl dehydrogenase: acoL (CLI_1711), lpdA (CLI_0769).
  Propanoate <=> Propanoyl phosphate. ATP + Propanoate <=> ADP + Propanoyl phosphate (R01353, EC 2.7.2.1). Catalysed by acetate kinase: ackA (CLI_2516).
  Acetyl-CoA => Malonyl-CoA. ATP + Acetyl-CoA + HCO3- <=> ADP + Orthophosphate + Malonyl-CoA (R00742, EC 6.4.1.2). Catalysed by acetyl-CoA carboxylase, biotin carboxylase subunit: accC (CLI_3821); acetyl-CoA carboxylase carboxyl transferase subunit alpha: accA (CLI_3819); acetyl-CoA carboxylase carboxyl transferase subunit beta: accD (CLI_3820); acetyl-CoA carboxylase biotin carboxyl carrier protein: accB (CLI_3823).
  2-Hydroxybutanoic acid <=> 2-Oxobutanoate. 2-Hydroxybutanoic acid + NAD+ <=> 2-Oxobutanoate + NADH + H+ (R01000, EC 1.1.1.27). Catalysed by L-lactate dehydrogenase: ldh (CLI_1599).
  Hydroxyacetone => Propane-1,2-diol. Propane-1,2-diol + NAD+ <=> Hydroxyacetone + NADH + H+ (R10717, EC 1.1.1.6). Catalysed by glycerol dehydrogenase: CLI_2065, dhaD (CLI_1062).
  (S)-Lactaldehyde <=> Methylglyoxal. (S)-Lactaldehyde + NADP+ <=> Methylglyoxal + NADPH + H+ (R02260, EC 1.1.1.283). Catalysed by methylglyoxal/glyoxal reductase: CLI_1068.
  (S)-Lactaldehyde <=> Methylglyoxal. (S)-Lactaldehyde + NAD+ <=> Methylglyoxal + NADH + H+ (R10715, EC 1.1.1.6). Catalysed by glycerol dehydrogenase: CLI_2065, dhaD.

This pathway is Propanoate metabolism - Clostridium botulinum F Langeland.
KEGG pathway cbf00640
Class: Metabolism > Carbohydrate metabolism
